A KEGG organism pathway
Organism: Sagittula sp. P11 (Prokaryotes > Bacteria > Alphaproteobacteria > Sagittula)
The steps and any description are KEGG's general ones. This genome's genes are matched to them by orthology.

Reactions
  1D-myo-Inositol 3-phosphate => myo-Inositol. 1D-myo-Inositol 3-phosphate + H2O <=> myo-Inositol + Orthophosphate (R01187, EC 3.1.3.25). Catalysed by myo-inositol-1(or 4)-monophosphatase: CDO87_15675, CDO87_07180, CDO87_05000.
  Inositol 1-phosphate => myo-Inositol. Inositol 1-phosphate + H2O <=> myo-Inositol + Orthophosphate (R01185, EC 3.1.3.25). Catalysed by myo-inositol-1(or 4)-monophosphatase: CDO87_15675, CDO87_07180, CDO87_05000.
  myo-Inositol <=> 2,4,6/3,5-Pentahydroxycyclohexanone. myo-Inositol + NAD+ <=> 2,4,6/3,5-Pentahydroxycyclohexanone + NADH + H+ (R01183, EC 1.1.1.18). Catalysed by myo-inositol 2-dehydrogenase / D-chiro-inositol 1-dehydrogenase: iolG (CDO87_17685), CDO87_11435, iolG (CDO87_11700), CDO87_07660.
  2,4,6/3,5-Pentahydroxycyclohexanone <=> 3D-3,5/4-Trihydroxycyclohexane-1,2-dione. 2,4,6/3,5-Pentahydroxycyclohexanone <=> 3D-3,5/4-Trihydroxycyclohexane-1,2-dione + H2O (R02782, EC 4.2.1.44). Catalysed by inosose dehydratase: iolE (CDO87_05560).
  3D-3,5/4-Trihydroxycyclohexane-1,2-dione => 5-Deoxy-D-glucuronate. 3D-3,5/4-Trihydroxycyclohexane-1,2-dione + H2O <=> 5-Deoxy-D-glucuronate (R08603, EC 3.7.1.22). Catalysed by 3D-(3,5/4)-trihydroxycyclohexane-1,2-dione acylhydrolase (decyclizing): iolD (CDO87_05555), iolD (CDO87_11705).
  5-Deoxy-D-glucuronate <=> 2-Deoxy-5-keto-D-gluconic acid (R08503, EC 5.3.1.30). Catalysed by 5-deoxy-glucuronate isomerase: iolB (CDO87_05575).
  2-Deoxy-5-keto-D-gluconic acid => 2-Deoxy-5-keto-D-gluconic acid 6-phosphate. 2-Deoxy-5-keto-D-gluconic acid + ATP <=> 2-Deoxy-5-keto-D-gluconic acid 6-phosphate + ADP (R05661, EC 2.7.1.92). Catalysed by 5-dehydro-2-deoxygluconokinase: iolC (CDO87_05550).
  3-Oxopropanoate => Acetyl-CoA. 3-Oxopropanoate + CoA + NAD+ <=> Acetyl-CoA + CO2 + NADH + H+ (R00705, EC 1.2.1.18, 1.2.1.27). Catalysed by malonate-semialdehyde dehydrogenase (acetylating) / methylmalonate-semialdehyde dehydrogenase: mmsA (CDO87_18595).
  3-Oxopropanoate => Acetyl-CoA. 3-Oxopropanoate + CoA + NADP+ <=> Acetyl-CoA + CO2 + NADPH + H+ (R00706, EC 1.2.1.18). Catalysed by malonate-semialdehyde dehydrogenase (acetylating) / methylmalonate-semialdehyde dehydrogenase: mmsA.
  Glycerone phosphate => D-Glyceraldehyde 3-phosphate. D-Glyceraldehyde 3-phosphate <=> Glycerone phosphate (R01015, EC 5.3.1.1). Catalysed by triosephosphate isomerase (TIM): CDO87_19585.
  myo-Inositol 4-phosphate => myo-Inositol. myo-Inositol 4-phosphate + H2O <=> myo-Inositol + Orthophosphate (R01186, EC 3.1.3.25). Catalysed by myo-inositol-1(or 4)-monophosphatase: CDO87_15675, CDO87_07180, CDO87_05000.
  1D-chiro-Inositol <=> 1-Keto-D-chiro-inositol. 1D-chiro-Inositol + NAD+ <=> 1-Keto-D-chiro-inositol + NADH + H+ (R09951, EC 1.1.1.369). Catalysed by myo-inositol 2-dehydrogenase / D-chiro-inositol 1-dehydrogenase: iolG, CDO87_11435, CDO87_07660.
  1-Keto-D-chiro-inositol <=> 2,4,6/3,5-Pentahydroxycyclohexanone (R09952, EC 5.3.99.11). Catalysed by 2-keto-myo-inositol isomerase: CDO87_03130.

This pathway is Inositol phosphate metabolism - Sagittula sp. P11.
KEGG pathway sagu00562
Class: Metabolism > Carbohydrate metabolism
